Pathway: Pyrimidine metabolism - Escherichia coli K-12 BW2952
KEGG pathway ebw00240
Organism: Escherichia coli K-12 BW2952 (Prokaryotes > Bacteria > Enterobacteria > Escherichia)
Derived from the reference map by orthology, which does not show that the pathway is active here.
Class: Metabolism > Nucleotide metabolism

## De novo pyrimidine biosynthesis, glutamine (+ PRPP) => UMP (module M00051, complete in this genome)
Step 1: L-Glutamine => Carbamoyl phosphate. 2 ATP + L-Glutamine + HCO3- + H2O <=> 2 ADP + Orthophosphate + L-Glutamate + Carbamoyl phosphate (R00575, EC 6.3.5.5). Catalysed by carbamoyl-phosphate synthase large subunit: carB (BWG_0031); carbamoyl-phosphate synthase small subunit: carA (BWG_0030).
Step 2: Carbamoyl phosphate => N-Carbamoyl-L-aspartate. Carbamoyl phosphate + L-Aspartate <=> Orthophosphate + N-Carbamoyl-L-aspartate (R01397, EC 2.1.3.2). Catalysed by aspartate carbamoyltransferase catalytic subunit: pyrB (BWG_3953); aspartate carbamoyltransferase regulatory subunit: pyrI (BWG_3952).
Step 3: N-Carbamoyl-L-aspartate <=> (S)-Dihydroorotate. (S)-Dihydroorotate + H2O <=> N-Carbamoyl-L-aspartate (R01993, EC 3.5.2.3). Catalysed by dihydroorotase: pyrC (BWG_0910).
Step 4: (S)-Dihydroorotate <=> Orotate. (S)-Dihydroorotate + Quinone <=> Orotate + Hydroquinone (R01868, EC 1.3.5.2). Catalysed by dihydroorotate dehydrogenase: pyrD (BWG_0797).
Step 5: Orotate + 5-Phospho-alpha-D-ribose 1-diphosphate <=> Orotidine 5'-phosphate. Orotidine 5'-phosphate + Diphosphate <=> Orotate + 5-Phospho-alpha-D-ribose 1-diphosphate (R01870, EC 2.4.2.10). Catalysed by orotate phosphoribosyltransferase: pyrE (BWG_3333).
Step 6: Orotidine 5'-phosphate => UMP. Orotidine 5'-phosphate <=> UMP + CO2 (R00965, EC 4.1.1.23). Catalysed by orotidine-5'-phosphate decarboxylase: pyrF (BWG_1112).

## Pyrimidine deoxyribonucleotide biosynthesis, UDP => dTTP (module M00938, complete in this genome)
Step 1: UDP => dUDP. dUDP + Thioredoxin disulfide + H2O <=> Thioredoxin + UDP (R02018, EC 1.17.4.1). Catalysed by ribonucleoside-diphosphate reductase alpha chain: nrdA (BWG_2007), nrdE (BWG_2418); ribonucleoside-diphosphate reductase beta chain: nrdB (BWG_2008), nrdF (BWG_2419).
Step 2: dUDP <=> dUTP. ATP + dUDP <=> ADP + dUTP (R02331, EC 2.7.4.6). Catalysed by nucleoside-diphosphate kinase: ndk (BWG_2282).
Step 3: dUTP => dUMP. dUTP + H2O <=> dUMP + Diphosphate (R02100, EC 3.6.1.23). Catalysed by dUTP diphosphatase: dut (BWG_3331).
Step 4: dUMP => dTMP. dUMP + 5,10-Methylenetetrahydrofolate <=> Dihydrofolate + dTMP (R02101, EC 2.1.1.45). Catalysed by thymidylate synthase: thyA (BWG_2562).
Step 5: dTMP => dTDP. ATP + dTMP <=> ADP + dTDP (R02094, EC 2.7.4.9). Catalysed by dTMP kinase: tmk (BWG_0946).
Step 6: dTDP <=> dTTP. ATP + dTDP <=> ADP + dTTP (R02093, EC 2.7.4.6). Catalysed by nucleoside-diphosphate kinase: ndk.

## Pyrimidine ribonucleotide biosynthesis, UMP => UDP/UTP,CDP/CTP (module M00052, complete in this genome)
Step 1: UMP <=> UDP. ATP + UMP <=> ADP + UDP (R00158, EC 2.7.4.22). Catalysed by uridylate kinase: pyrH (BWG_0163).
Step 2: UDP <=> UTP. ATP + UDP <=> ADP + UTP (R00156, EC 2.7.4.6). Catalysed by nucleoside-diphosphate kinase: ndk.
Step 3: UTP => CTP. ATP + UTP + Ammonia <=> ADP + Orthophosphate + CTP (R00571, EC 6.3.4.2). Catalysed by CTP synthase: pyrG (BWG_2515). Alternatively: ATP + UTP + L-Glutamine + H2O <=> ADP + Orthophosphate + CTP + L-Glutamate (R00573, EC 6.3.4.2). Catalysed by CTP synthase: pyrG.
Step 4: CTP <=> CDP. ATP + CDP <=> ADP + CTP (R00570, EC 2.7.4.6). Catalysed by nucleoside-diphosphate kinase: ndk.

## Pyrimidine degradation, uracil => 3-hydroxypropanoate (module M00939, complete in this genome)
Step 1: Uracil => (Z)-3-Ureidoacrylate peracid. Uracil + Reduced FMN + Oxygen <=> (Z)-3-Ureidoacrylate peracid + FMN (R09936, EC 1.14.99.46). Catalysed by pyrimidine oxygenase: rutA (BWG_0866); flavin reductase: rutF (BWG_0861).
Step 2: (Z)-3-Ureidoacrylate peracid => (Z)-3-Peroxyaminoacrylate. (Z)-3-Ureidoacrylate peracid + H2O <=> (Z)-3-Peroxyaminoacrylate + Carbamate (R09947, EC 3.5.1.110). Catalysed by ureidoacrylate peracid hydrolase: rutB (BWG_0865).
Step 3: (Z)-3-Peroxyaminoacrylate <=> Aminoacrylate (R09982). Catalysed by aminoacrylate peracid reductase: rutC (BWG_0864).
Step 4: Aminoacrylate => 3-Oxopropanoate. Aminoacrylate + H2O <=> 3-Oxopropanoate + Ammonia (R09983, EC 3.5.1.-). Catalysed by aminoacrylate hydrolase: rutD (BWG_0863).
Step 5: 3-Oxopropanoate => 3-Hydroxypropanoate. 3-Hydroxypropanoate + NADP+ <=> 3-Oxopropanoate + NADPH + H+ (R09289, EC 1.1.1.-). Catalysed by 3-hydroxypropanoate dehydrogenase: rutE (BWG_0862); 3-hydroxy acid dehydrogenase / malonic semialdehyde reductase: ydfG (BWG_1359).

## Deoxyribonucleotide biosynthesis, ADP/GDP/CDP/UDP => dATP/dGTP/dCTP/dUTP (module M00053, complete in this genome)
Step 1: ADP => dADP. dADP + Thioredoxin disulfide + H2O <=> Thioredoxin + ADP (R02017, EC 1.17.4.1). Catalysed by ribonucleoside-diphosphate reductase alpha chain: nrdA, nrdE; ribonucleoside-diphosphate reductase beta chain: nrdB, nrdF.
Step 2: dADP => dATP. ATP + dADP <=> ADP + dATP (R01137, EC 2.7.4.6). Catalysed by nucleoside-diphosphate kinase: ndk.
Step 3: New starting compound: GDP => dGDP. dGDP + Thioredoxin disulfide + H2O <=> GDP + Thioredoxin (R02019, EC 1.17.4.1). Catalysed by ribonucleoside-diphosphate reductase alpha chain: nrdA, nrdE; ribonucleoside-diphosphate reductase beta chain: nrdB, nrdF.
Step 4: dGDP => dGTP. ATP + dGDP <=> ADP + dGTP (R01857, EC 2.7.4.6). Catalysed by nucleoside-diphosphate kinase: ndk.
Step 5: New starting compound: CDP => dCDP. dCDP + Thioredoxin disulfide + H2O <=> Thioredoxin + CDP (R02024, EC 1.17.4.1). Catalysed by ribonucleoside-diphosphate reductase alpha chain: nrdA, nrdE; ribonucleoside-diphosphate reductase beta chain: nrdB, nrdF.
Step 6: dCDP <=> dCTP. ATP + dCDP <=> ADP + dCTP (R02326, EC 2.7.4.6). Catalysed by nucleoside-diphosphate kinase: ndk.
Step 7: New starting compound: UDP => dUDP. Reaction R02018 (nrdA, nrdE, nrdB, nrdF), as in step 1 of module M00938.
Step 8: dUDP <=> dUTP. Reaction R02331 (ndk), as in step 2 of module M00938.

## Pyrimidine degradation, uracil => beta-alanine, thymine => 3-aminoisobutanoate (module M00046, partly present)
Step 1: Uracil <=> 5,6-Dihydrouracil. 5,6-Dihydrouracil + NAD+ <=> Uracil + NADH + H+ (R00977, EC 1.3.1.1). Catalysed by dihydropyrimidine dehydrogenase (NAD+) subunit PreT: yeiT (BWG_1928); dihydropyrimidine dehydrogenase (NAD+) subunit PreA: yeiA (BWG_1929).
Step 2: 5,6-Dihydrouracil <=> 3-Ureidopropionate. 5,6-Dihydrouracil + H2O <=> 3-Ureidopropionate (R02269, EC 3.5.2.2). Catalysed by dihydropyrimidinase: hyuA (BWG_2599).
Step 3: 3-Ureidopropionate => beta-Alanine. Reaction R00905. No gene is listed for this step.
Step 4: New starting compound: Thymine <=> (R)-5,6-Dihydrothymine. (R)-5,6-Dihydrothymine + NAD+ <=> Thymine + NADH + H+ (R11026, EC 1.3.1.1). Catalysed by dihydropyrimidine dehydrogenase (NAD+) subunit PreT: yeiT; dihydropyrimidine dehydrogenase (NAD+) subunit PreA: yeiA.
Step 5: (R)-5,6-Dihydrothymine <=> (R)-3-Ureidoisobutyrate. (R)-5,6-Dihydrothymine + H2O <=> (R)-3-Ureidoisobutyrate (R03055, EC 3.5.2.2). Catalysed by dihydropyrimidinase: hyuA.
Step 6: (R)-3-Ureidoisobutyrate => (R)-3-Amino-2-methylpropanoate. Reaction R04666. No gene is listed for this step.

## Further reactions
- Uracil => UMP. UMP + Diphosphate <=> Uracil + 5-Phospho-alpha-D-ribose 1-diphosphate (R00966, EC 2.4.2.9). Catalysed by uracil phosphoribosyltransferase: upp (BWG_2262).
- UMP => Uridine. UMP + H2O <=> Uridine + Orthophosphate (R00963, EC 3.1.3.5, 3.1.3.-). Catalysed by 5'-nucleotidase: nagD (BWG_0535); 5'/3'-nucleotidase: surE (BWG_2480); pyrimidine 5'-nucleotidase: yjjG (BWG_4065); 5'-nucleotidase / UDP-sugar diphosphatase: ushA (BWG_0361).
- Uridine => UMP. ATP + Uridine <=> ADP + UMP (R00964, EC 2.7.1.48). Catalysed by uridine kinase: udk (BWG_1856).
- Uracil <=> Pseudouridine 5'-phosphate. Uracil + D-Ribose 5-phosphate <=> Pseudouridine 5'-phosphate + H2O (R01055, EC 4.2.1.70). Catalysed by pseudouridylate synthase: yeiN (BWG_1947).
- UMP => Uracil. UMP + H2O <=> Uracil + D-Ribose 5-phosphate (R12955, EC 3.2.2.10). Catalysed by pyrimidine/purine-5'-nucleotide nucleosidase: ygdH (BWG_2533).
- Uridine => UMP. UTP + Uridine <=> UDP + UMP (R00967). Catalysed by uridine kinase: udk.
- Uridine => UMP. GTP + Uridine <=> GDP + UMP (R00968, EC 2.7.1.48). Catalysed by uridine kinase: udk.
- Uridine => UMP. ITP + Uridine <=> IDP + UMP (R00970). Catalysed by uridine kinase: udk.
- Uridine => Uracil. Uridine + H2O <=> Uracil + D-Ribose (R01080, EC 3.2.2.8). Catalysed by pyrimidine-specific ribonucleoside hydrolase: rihA (BWG_0522); ribosylpyrimidine nucleosidase: rihB (BWG_1944); non-specific riboncleoside hydrolase: rihC (BWG_0028).
- Uridine <=> Uracil. Uridine + Orthophosphate <=> Uracil + alpha-D-Ribose 1-phosphate (R01876, EC 2.4.2.2, 2.4.2.3). Catalysed by uridine phosphorylase: udp (BWG_3509); purine/pyrimidine-nucleoside phosphorylase: yaiE (BWG_0275).
- Uridine => UMP. dGTP + Uridine <=> dGDP + UMP (R01880). Catalysed by uridine kinase: udk.
- Uridine => UMP. dTTP + Uridine <=> dTDP + UMP (R02097). Catalysed by uridine kinase: udk.
- Uridine => UMP. dCTP + Uridine <=> dCDP + UMP (R02327). Catalysed by uridine kinase: udk.
- Uridine => UMP. dUTP + Uridine <=> dUDP + UMP (R02332). Catalysed by uridine kinase: udk.
- dUMP => dUDP. ATP + dUMP <=> ADP + dUDP (R02098, EC 2.7.4.9). Catalysed by dTMP kinase: tmk.
- dUMP => Deoxyuridine. dUMP + H2O <=> Deoxyuridine + Orthophosphate (R02102, EC 3.1.3.5, 3.1.3.89, 3.1.3.-). Catalysed by 5'-nucleotidase: nagD; 5'/3'-nucleotidase: surE; 5'-nucleotidase: yfdR (BWG_2128); 5'-deoxynucleotidase: yfbR (BWG_2065); pyrimidine 5'-nucleotidase: yjjG; 5'-nucleotidase / UDP-sugar diphosphatase: ushA.
- Deoxyuridine => dUMP. ATP + Deoxyuridine <=> ADP + dUMP (R02099, EC 2.7.1.21). Catalysed by thymidine kinase: tdk (BWG_1065).
- Deoxyuridine <=> Uracil. Deoxyuridine + Orthophosphate <=> Uracil + 2-Deoxy-D-ribose 1-phosphate (R02484, EC 2.4.2.3, 2.4.2.4). Catalysed by uridine phosphorylase: udp; thymidine phosphorylase: deoA (BWG_4074).
- dTMP => Thymidine. dTMP + H2O <=> Thymidine + Orthophosphate (R01569, EC 3.1.3.5, 3.1.3.89, 3.1.3.-). Catalysed by 5'-nucleotidase: nagD; 5'/3'-nucleotidase: surE; 5'-nucleotidase: yfdR; 5'-deoxynucleotidase: yfbR; pyrimidine 5'-nucleotidase: yjjG; 5'-nucleotidase / UDP-sugar diphosphatase: ushA.
- Thymidine => dTMP. ATP + Thymidine <=> ADP + dTMP (R01567, EC 2.7.1.21). Catalysed by thymidine kinase: tdk.
- dTMP => Thymine. dTMP + H2O <=> Thymine + 2-Deoxy-D-ribose 1-phosphate (R12956, EC 3.2.2.10). Catalysed by pyrimidine/purine-5'-nucleotide nucleosidase: ygdH.
- Thymidine <=> Thymine + 2-Deoxy-D-ribose 1-phosphate. Thymidine + Orthophosphate <=> Thymine + 2-Deoxy-D-ribose 1-phosphate (R01570, EC 2.4.2.2, 2.4.2.4). Catalysed by thymidine phosphorylase: deoA; purine/pyrimidine-nucleoside phosphorylase: yaiE.
- dTTP => dTMP. dTTP + H2O <=> dTMP + Diphosphate (R11323, EC 3.6.1.9, 3.6.1.-). Catalysed by nucleoside triphosphate diphosphatase: mazG (BWG_2516); nucleoside triphosphate pyrophosphatase: yhdE (BWG_2948).
- Ureidoacrylate => Aminoacrylate + Carbamate. Ureidoacrylate + H2O <=> Aminoacrylate + Carbamate (R09980, EC 3.5.1.110). Catalysed by ureidoacrylate peracid hydrolase: rutB.
- UTP => UMP. UTP + H2O <=> UMP + Diphosphate (R00662, EC 3.6.1.9, 3.6.1.-). Catalysed by nucleoside triphosphate diphosphatase: mazG; nucleoside triphosphate pyrophosphatase: yhdE; UTP pyrophosphatase: ygjP (BWG_2795).
- UTP => dUTP. UTP + Formate <=> dUTP + CO2 + H2O (R11635, EC 1.1.98.6). Catalysed by ribonucleoside-triphosphate reductase (formate): nrdD (BWG_3946).
- CTP => CMP. CTP + H2O <=> CMP + Diphosphate (R00515, EC 3.6.1.65, 3.6.1.9, 3.6.1.-). Catalysed by nucleoside triphosphate diphosphatase: mazG; nucleoside triphosphate pyrophosphatase: yhdE; (d)CTP diphosphatase: nudG (BWG_1572).
- CMP => Cytosine. CMP + H2O <=> Cytosine + D-Ribose 5-phosphate (R00510, EC 3.2.2.10). Catalysed by pyrimidine/purine-5'-nucleotide nucleosidase: ygdH.
- Cytosine <=> Cytidine. Cytidine + Orthophosphate <=> Cytosine + alpha-D-Ribose 1-phosphate (R02296, EC 2.4.2.2). Catalysed by purine/pyrimidine-nucleoside phosphorylase: yaiE.
- Cytidine => CMP. ATP + Cytidine <=> ADP + CMP (R00513, EC 2.7.1.48). Catalysed by uridine kinase: udk.
- CMP => Cytidine. CMP + H2O <=> Cytidine + Orthophosphate (R00511, EC 3.1.3.5, 3.1.3.-). Catalysed by 5'-nucleotidase: nagD; 5'/3'-nucleotidase: surE; pyrimidine 5'-nucleotidase: yjjG; 5'-nucleotidase / UDP-sugar diphosphatase: ushA.
- Cytidine => CMP. UTP + Cytidine <=> UDP + CMP (R00516). Catalysed by uridine kinase: udk.
- CMP <=> CDP. ATP + CMP <=> ADP + CDP (R00512, EC 2.7.4.25). Catalysed by CMP/dCMP kinase: cmk (BWG_0762).
- dCTP => dCMP. dCTP + H2O <=> dCMP + Diphosphate (R01668, EC 3.6.1.65). Catalysed by (d)CTP diphosphatase: nudG.
- dCMP => Deoxycytidine. dCMP + H2O <=> Deoxycytidine + Orthophosphate (R01664, EC 3.1.3.5, 3.1.3.89, 3.1.3.-). Catalysed by 5'-nucleotidase: nagD; 5'/3'-nucleotidase: surE; 5'-nucleotidase: yfdR; 5'-deoxynucleotidase: yfbR; pyrimidine 5'-nucleotidase: yjjG; 5'-nucleotidase / UDP-sugar diphosphatase: ushA.
- dCMP <=> dCDP. ATP + dCMP <=> ADP + dCDP (R01665, EC 2.7.4.25). Catalysed by CMP/dCMP kinase: cmk.
- 2'-Deoxy-5-hydroxymethylcytidine-5'-diphosphate => 2'-Deoxy-5-hydroxymethylcytidine-5'-triphosphate. 2'-Deoxy-5-hydroxymethylcytidine-5'-diphosphate + ATP <=> 2'-Deoxy-5-hydroxymethylcytidine-5'-triphosphate + ADP (R00139, EC 2.7.4.6). Catalysed by nucleoside-diphosphate kinase: ndk.
- Deoxycytidine => Deoxyuridine. Deoxycytidine + H2O <=> Deoxyuridine + Ammonia (R02485, EC 3.5.4.5). Catalysed by cytidine deaminase: cdd (BWG_1925).
- dCTP => dUTP. dCTP + H2O <=> dUTP + Ammonia (R02325, EC 3.5.4.13). Catalysed by dCTP deaminase: dcd (BWG_1855).
- Cytidine => CMP. GTP + Cytidine <=> GDP + CMP (R00517, EC 2.7.1.48). Catalysed by uridine kinase: udk.
- Cytidine => CMP. dATP + Cytidine <=> dADP + CMP (R01548). Catalysed by uridine kinase: udk.
- Cytidine => Uridine. Cytidine + H2O <=> Uridine + Ammonia (R01878, EC 3.5.4.5). Catalysed by cytidine deaminase: cdd.
- Cytidine => CMP. dGTP + Cytidine <=> dGDP + CMP (R02091). Catalysed by uridine kinase: udk.
- Cytidine => Cytosine. Cytidine + H2O <=> Cytosine + D-Ribose (R02137, EC 3.2.2.8). Catalysed by pyrimidine-specific ribonucleoside hydrolase: rihA; ribosylpyrimidine nucleosidase: rihB; non-specific riboncleoside hydrolase: rihC.
- Cytidine => CMP. dCTP + Cytidine <=> dCDP + CMP (R02371). Catalysed by uridine kinase: udk.
- Cytidine => CMP. dUTP + Cytidine <=> dUDP + CMP (R02372). Catalysed by uridine kinase: udk.
- CTP => dCTP. CTP + Formate <=> dCTP + CO2 + H2O (R11636, EC 1.1.98.6). Catalysed by ribonucleoside-triphosphate reductase (formate): nrdD.
- Pseudouridine => Pseudouridine 5'-phosphate. ATP + Pseudouridine <=> ADP + Pseudouridine 5'-phosphate (R03315, EC 2.7.1.83). Catalysed by pseudouridine kinase: yeiC (BWG_1948).
- 2',3'-Cyclic UMP => 3'-UMP. 2',3'-Cyclic UMP + H2O <=> 3'-UMP (R03538, EC 3.1.4.16). Catalysed by 2',3'-cyclic-nucleotide 2'-phosphodiesterase / 3'-nucleotidase: cpdB (BWG_3924).
- 3'-UMP => Uridine. 3'-UMP + H2O <=> Uridine + Orthophosphate (R01877, EC 3.1.3.6). Catalysed by 2',3'-cyclic-nucleotide 2'-phosphodiesterase / 3'-nucleotidase: cpdB; 5'/3'-nucleotidase: surE.
- 2',3'-Cyclic CMP => 3'-CMP. 2',3'-Cyclic CMP + H2O <=> 3'-CMP (R03929, EC 3.1.4.16). Catalysed by 2',3'-cyclic-nucleotide 2'-phosphodiesterase / 3'-nucleotidase: cpdB.
- 3'-CMP => Cytidine. 3'-CMP + H2O <=> Cytidine + Orthophosphate (R02370, EC 3.1.3.6). Catalysed by 2',3'-cyclic-nucleotide 2'-phosphodiesterase / 3'-nucleotidase: cpdB; 5'/3'-nucleotidase: surE.

## Modules complete in this genome
- De novo pyrimidine biosynthesis, glutamine (+ PRPP) => UMP (M00051)
- Pyrimidine ribonucleotide biosynthesis, UMP => UDP/UTP,CDP/CTP (M00052)
- Deoxyribonucleotide biosynthesis, ADP/GDP/CDP/UDP => dATP/dGTP/dCTP/dUTP (M00053)
- Pyrimidine deoxyribonucleotide biosynthesis, UDP => dTTP (M00938)
- Pyrimidine degradation, uracil => 3-hydroxypropanoate (M00939)
